EMBL GEMs Campylobacter hyointestinalis subsp hyointestinalis LMG 9260: Murein Biosynthesis
Organism: Campylobacter hyointestinalis subsp hyointestinalis LMG 9260
3 reactions and 3 genes.
The model file names no subsystems; reactions are grouped by the subsystem or pathway that their identifiers have in BiGG, VMH, KEGG or MetaCyc, so a group may be only a fragment of its pathway.

1. Murein D,D-carboxypeptidase (murein5p4p) (periplasm) (MDDCP4pp), EC 3.4.16.4
   H2O + Two linked disacharide pentapeptide and tetrapeptide murein units (uncrosslinked, middle of chain) → D-Alanine + Two linked disacharide tetrapeptide murein units (uncrosslinked, middle of chain)  (periplasm)

2. Murein polymerizing transglycosylase (MPTG)
   2 Undecaprenyl-diphospho-N-acetylmuramoyl-(N-acetylglucosamine)-L-ala-D-glu-meso-2,6-diaminopimeloyl-D-ala-D-ala [cytosol] → 2 H+ [cytosol] + 2 Undecaprenyl diphosphate [cytosol] + Two linked disacharide pentapeptide murein units (uncrosslinked, middle of chain) [periplasm]
   Genes: WP_034960963.1 or WP_034960971.1

3. Murein crosslinking transpeptidase 1A:(A2pm->D-ala) (periplasm) (MCTP1App)
   Two linked disacharide pentapeptide murein units (uncrosslinked, middle of chain) → D-Alanine + Two disacharide linked murein units, pentapeptide crosslinked tetrapeptide (A2pm->D-ala) (middle of chain)  (periplasm)
   Genes: WP_059434723.1